One subsystem of AGORA2 Streptococcus sanguinis SK1058, a genome-scale metabolic model of Streptococcus sanguinis SK1058, version 2.01: 6 reactions and 8 genes.

1. acetolactate decarboxylase, EC 4.1.1.5
   (S)-2-Acetolactate + proton → (R)-Acetoin + Carbon dioxide  (cytosol)
   Genes: budA [WP_002900616.1] or HMPREF9395_RS04220

2. acetoin dehydrogenase complex, EC 2.3.1.190
   (R)-Acetoin + Coenzyme A + Nicotinamide adenine dinucleotide ⇌ Acetaldehyde + Acetyl-CoA + proton + Nicotinamide adenine dinucleotide - reduced  (cytosol)
   Genes: HMPREF9395_RS05435 and HMPREF9395_RS05430 and HMPREF9395_RS05440 and HMPREF9395_RS05445

3. R R butanediol dehydrogenase, EC 1.1.1.4
   R R 2 3 Butanediol + Nicotinamide adenine dinucleotide ⇌ (R)-Acetoin + proton + Nicotinamide adenine dinucleotide - reduced  (cytosol)
   Genes: HMPREF9395_RS02715

4. acyl-CoA dehydrogenase (butanoyl-CoA), EC 1.3.8.1
   crotonoyl-CoA(4-) + proton + Nicotinamide adenine dinucleotide - reduced ⇌ Butanoyl-CoA + Nicotinamide adenine dinucleotide  (cytosol)
   Genes: HMPREF9395_RS02205

5. acyl-CoA dehydrogenase (hexanoyl-CoA), EC 1.3.8.1
   proton + trans-Hex-2-enoyl-CoA + Nicotinamide adenine dinucleotide - reduced ⇌ Hexanoyl-CoA (n-C6:0CoA) + Nicotinamide adenine dinucleotide  (cytosol)
   Genes: HMPREF9395_RS02205

6. (S,S)-Butane-2,3-diol:NAD+ oxidoreductase, EC 1.1.1.76
   (S,S)-2,3-Butanediol + Nicotinamide adenine dinucleotide ⇌ (S)-Acetoin + proton + Nicotinamide adenine dinucleotide - reduced  (cytosol)
   Genes: HMPREF9395_RS02715

Subsystem: Butanoate metabolism